AGORA2 Enterococcus faecium VRE 13: Ubiquinone and other terpenoid-quinone biosynthesis
Organism: Enterococcus faecium VRE 13
19 reactions and 2 genes.

1. isochorismate synthase (ICHORS), EC 5.4.99.6
   chorismate <=> Isochorismate  (cytosol)

2. 2 succinyl 6 hydroxy 2 4 cyclohexadiene 1 carboxylate synthase (2S6HCC), EC 4.2.99.20, 2.2.1.9
   2-Oxoglutarate + H+ + Isochorismate <=> 2-Succinyl-6-hydroxy-2,4-cyclohexadiene-1-carboxylate + CO2 + Pyruvate  (cytosol)

3. O-succinylbenzoate-CoA synthase (SUCBZS), EC 4.2.1.-
   2-Succinyl-6-hydroxy-2,4-cyclohexadiene-1-carboxylate => H2O + o-Succinylbenzoate  (cytosol)

4. o-succinylbenzoate-CoA ligase (SUCBZL), EC 6.2.1.26
   ATP + CoA + o-Succinylbenzoate => AMP + Diphosphate + O-Succinylbenzoyl-CoA  (cytosol)

5. 1,4-dihydroxy-2-naphthoyl-CoA synthase (DHNAS)
   H+ + O-Succinylbenzoyl-CoA => 1,4-Dihydroxy-2-naphthoyl-CoA + H2O  (cytosol)

6. 1,4-dihydroxy-2-naphthoyl-CoA hydrolase (NCOAH)
   1,4-Dihydroxy-2-naphthoyl-CoA + H2O => CoA + 1,4-Dihydroxy-2-naphthoate + H+  (cytosol)

7. 1,4-dihydroxy-2-naphthoate octaprenyltransferase (DHNAOT)
   1,4-Dihydroxy-2-naphthoate + all-trans-Octaprenyl diphosphate => 2-Demethylmenaquinone 8 + CO2 + H+ + Diphosphate  (cytosol)
   Genes: 1157474.3.505.peg

8. S-adenosylmethione:2-demthylmenaquinone methyltransferase (menaquinone 8) (AMMQT8r)
   2-Demethylmenaquinone 8 + S-Adenosyl-L-methionine <=> S-Adenosyl-L-homocysteine + H+ + Menaquinone 8  (cytosol)

9. S-adenosylmethione,2-demthylmenaquinone methyltransferase (menaquinone 7) (AMMQT72)
   S-Adenosyl-L-homocysteine + Menaquinol 7 + NADP+ => 2-Demethylmenaquinone 7 + S-Adenosyl-L-methionine + NADPH  (cytosol)

10. 1,4-dihydroxy-2-naphthoate polyprenyltransferase (DHNAOT7), EC 2.5.1.74
   2-Demethylmenaquinone 7 + CO2 + NADH + Diphosphate => 1,4-Dihydroxy-2-naphthoate + all-trans-Heptaprenyl diphosphate + NAD+  (cytosol)

11. 1,4-dihydroxy-2-naphthoate octaprenyltransferase (DHNAOT4), EC 2.5.1.74
   1,4-Dihydroxy-2-naphthoate + H+ + all-trans-Octaprenyl diphosphate => 2-Demethylmenaquinol 8 + CO2 + Diphosphate  (cytosol)

12. S-adenosylmethione:2-demthylmenaquinole methyltransferase (menaquinone 8) (AMMQLT8), EC 2.1.1.163
   2-Demethylmenaquinol 8 + S-Adenosyl-L-methionine => S-Adenosyl-L-homocysteine + H+ + Menaquinol 8  (cytosol)

13. 3-Dimethylubiquinonol 3-methyltransferase (DMQMT), EC 2.1.1.64
   2-Octaprenyl-3-methyl-5-hydroxy-6-methoxy-1,4-benzoquinol + S-Adenosyl-L-methionine => S-Adenosyl-L-homocysteine + H+ + Ubiquinol-8  (cytosol)

14. 2-Octaprenyl-6-methoxy-benzoquinol methylase (OMBZLM), EC 2.1.1.201
   2-Octaprenyl-6-methoxy-1,4-benzoquinol + S-Adenosyl-L-methionine => 2-Octaprenyl-3-methyl-6-methoxy- 1,4-benzoquinol + S-Adenosyl-L-homocysteine + H+  (cytosol)

15. 2-Octaprenyl-3-methyl-6-methoxy-1,4-benzoquinol hydroxylase (anaerobic) (OMMBLHX3), EC 1.14.13.-
   2-Octaprenyl-3-methyl-6-methoxy- 1,4-benzoquinol + 2 ATP + 3 H2O + NAD+ => 2-Octaprenyl-3-methyl-5-hydroxy-6-methoxy-1,4-benzoquinol + 2 ADP + 3 H+ + NADH + 2 phosphate  (cytosol)

16. naphthoate synthase (NPHS), EC 4.1.3.36
   O-Succinylbenzoyl-CoA => CoA + 1,4-Dihydroxy-2-naphthoate  (cytosol)

17. 2-octaprenyl-6-methoxyphenol hydroxylase (anaerobic) (OMPHHX3), EC 1.14.13.-
   2-Octaprenyl-6-methoxyphenol + 2 ATP + 3 H2O + NAD+ => 2-Octaprenyl-6-methoxy-1,4-benzoquinol + 2 ADP + 3 H+ + NADH + 2 phosphate  (cytosol)

18. Octaprenyl-hydroxybenzoate decarboxylase (OPHBDC), EC 4.1.1.-
   3-Octaprenyl-4-hydroxybenzoate + H+ => 2-Octaprenylphenol + CO2  (cytosol)
   Genes: 1157474.3.392_6.peg

19. 2-Octaprenylphenol hydroxylase (anaerobic) (OPHHX3)
   2-Octaprenylphenol + 2 ATP + 3 H2O + NAD+ => 2-Octaprenyl-6-hydroxyphenol + 2 ADP + 3 H+ + NADH + 2 phosphate  (cytosol)

Genes: 1157474.3.505.peg, 1157474.3.392_6.peg